Gut microbiome atlas model msp_0189: Biotin metabolism
Organism: Blautia sp. CAG:237 (metagenomic species pangenome msp_0189)
4 reactions.
The model file names no subsystems; reactions are grouped by the subsystem or pathway that their identifiers have in BiGG, VMH, KEGG or MetaCyc, so a group may be only a fragment of its pathway.

- PPi + Biotinyl-5-AMP => ATP + H+ + BIOT in the cytosol. Biotin:CoA ligase (AMP-forming) (EC 6.2.1.11, 6.3.4.9, 6.3.4.10, 6.3.4.11, 6.3.4.15), no gene assigned.
- ATP + CO2 + 7-8-Diaminononanoate => ADP + Phosphate + 3 H+ + Dethiobiotin in the cytosol. 7,8-Diaminononanoate:carbon-dioxide cyclo-ligase (EC 6.3.3.3), no gene assigned.
- 7-8-Diaminononanoate + S-Adenosyl-4-methylthio-2-oxobutanoate => S-Adenosyl-L-methionine + 8-Amino-7-oxononanoate in the cytosol. S-Adenosyl-L-methionine:8-amino-7-oxononanoate aminotransferase (EC 2.6.1.62), no gene assigned.
- Biotinyl-5-AMP + Apo-[carboxylase] => AMP + Holo-[carboxylase] in the cytosol. Biotinyl-5'-AMP:apo-[carboxylase] ligase (AMP-forming) (EC 6.3.4.9, 6.3.4.10, 6.3.4.11, 6.3.4.15), no gene assigned.